Path2Models BMID000000142602: Glutathione metabolism
Organism: Pantoea ananatis PA13
17 reactions and 19 genes.
The model assigns no subsystems; reactions are grouped by the KEGG pathway of their KEGG reaction, so a group may be only a fragment of its pathway. Arrows are two-way because the pipeline did not curate directions.

1. D-glucose-6-phosphate:NADP+ 1-oxidoreductase (MNXR2456_i), EC 1.1.1.49
   H(+) + 6-O-phosphono-D-glucono-1,5-lactone + NADPH <-> NADP(+) + beta-D-glucose 6-phosphate(2-)  (intracellular)
   Genes: zwf [PAGR_g1904] or zwf [PAGR_p105]
   KEGG R00835, R02736

2. 6-phospho-D-gluconate:NADP+ 2-oxidoreductase (decarboxylating) (MNXR2793_i), EC 1.1.1.-, 1.1.1.44
   CO(2) + D-ribulose 5-phosphate(2-) + NADPH <-> 6-phosphonatooxy-D-gluconate + NADP(+)  (intracellular)
   Genes: gnd [PAGR_g1548] or gnd [PAGR_p106]
   KEGG R01528

3. Isocitrate:NADP+ oxidoreductase (decarboxylating) (MNXR31729_i), EC 1.1.1.42
   CO(2) + 2-oxoglutarate + NADPH <-> NADP(+) + isocitrate(3-)  (intracellular)
   Genes: icd [PAGR_g2628]
   KEGG R00267

4. glutathione:NADP+ oxidoreductase (MNXR2826_i), EC 1.6.4.2, 1.8.1.7
   H(+) + glutathione disulfide(2-) + NADPH <-> NADP(+) + 2 glutathione  (intracellular)
   Genes: gorA [PAGR_g0261]
   KEGG R00115

5. glutathione:hydrogen-peroxide oxidoreductase (MNXR2828_i), EC 1.11.1.9
   hydrogen peroxide + 2 glutathione <-> glutathione disulfide(2-) + 2 H2O  (intracellular)
   Genes: PAGR_RS12290 [PAGR_g2405] or PAGR_RS12835 [PAGR_g2514]
   KEGG R00274

6. gamma-L-glutamyl-L-cysteine:glycine ligase (ADP-forming) (MNXR2832_i), EC 6.3.2.3
   H(+) + glutathione + ADP + phosphate <-> glycine + ATP + L-gamma-glutamyl-L-cysteinate(1-)  (intracellular)
   Genes: gshB [PAGR_g0866]
   KEGG R00497

7. L-glutamate:L-cysteine gamma-ligase (ADP-forming) (MNXR32879_i), EC 6.3.2.2
   H(+) + L-gamma-glutamyl-L-cysteinate(1-) + ADP + phosphate <-> ATP + L-cysteine zwitterion + L-glutamate  (intracellular)
   Genes: gshA [PAGR_g1007]
   KEGG R00894

8. L-cysteinylglycine dipeptidase (MNXR718_i), EC 3.4.11.1, 3.4.11.2, 3.4.11.23, 3.4.13.-, 3.4.13.18, 3.4.13.3
   H2O + L-cysteinylglycine <-> glycine + L-cysteine zwitterion  (intracellular)
   Genes: pepN [PAGR_g2774] or pepA [PAGR_g3681] or pepB [PAGR_g1159] or pepD [PAGR_g3314]
   KEGG R00899

9. R04951 (MNXR15854_i), EC 3.4.11.1, 3.4.11.2, 3.4.11.23, 3.4.13.-
   H2O + R-S-Cysteinylglycine <-> S-alkyl-L-cysteine + glycine  (intracellular)
   Genes: pepN [PAGR_g2774] or pepA [PAGR_g3681] or pepB [PAGR_g1159] or pepD [PAGR_g3314]
   KEGG R04951

10. (5-Glutamyl)-peptide:amino-acid 5-glutamyltransferase (MNXR48635_i), EC 2.3.2.2
   H2O + R-S-Glutathione <-> H(+) + R-S-Cysteinylglycine + L-glutamate  (intracellular)
   Genes: ggt [PAGR_g0325] or PAGR_RS17130 [PAGR_g3342]
   KEGG R03916

11. glutathione gamma-glutamylaminopeptidase (MNXR31648_i), EC 2.3.2.2, 3.4.11.4, 3.4.19.13
   H2O + glutathione <-> L-cysteinylglycine + L-glutamate  (intracellular)
   Genes: ggt [PAGR_g0325] or PAGR_RS17130 [PAGR_g3342]
   KEGG R00494

12. glutathione:L-amino-acid 5-glutamyltransferase (MNXR54737_i), EC 2.3.2.2
   H(+) + an L-amino acid + glutathione <-> 5-L-glutamyl amino acid + L-cysteinylglycine  (intracellular)
   Genes: ggt [PAGR_g0325] or PAGR_RS17130 [PAGR_g3342]
   KEGG R01262

13. RX:glutathione R-transferase (MNXR51629_i), EC 2.5.1.18
   hexyl group + R-S-Glutathione <-> glutathione + RX  (intracellular)
   Genes: PAGR_RS01170 [PAGR_g0224] or gstA [PAGR_g2333] or PAGR_RS20485 [PAGR_g3992]
   KEGG R03522

14. L-ornithine carboxy-lyase (putrescine-forming) (MNXR3986_i), EC 4.1.1.17
   H(+) + L-ornithinium(1+) <-> putrescine + CO(2)  (intracellular)
   Genes: PAGR_RS04330 [PAGR_g0845]
   KEGG R00670

15. S-adenosylmethioninamine:putrescine 3-aminopropyltransferase (MNXR4892_i), EC 2.5.1.16
   H(+) + spermidine(3+) + 5'-S-methyl-5'-thioadenosine <-> putrescine + S-adenosylmethioninaminium  (intracellular)
   Genes: speE [PAGR_g3442]
   KEGG R01920

16. S-adenosylmethioninamine:spermidine 3-aminopropyltransferase (MNXR4895_i), EC 2.5.1.16, 2.5.1.22
   H(+) + 5'-S-methyl-5'-thioadenosine + spermine(4+) <-> spermidine(3+) + S-adenosylmethioninaminium  (intracellular)
   Genes: speE [PAGR_g3442]
   KEGG R02869

17. S-adenosylmethioninamine:cadaverine 3-aminopropyltransferase (MNXR60752_i), EC 2.5.1.16
   H(+) + 5'-S-methyl-5'-thioadenosine + aminopropylcadaverine <-> S-adenosylmethioninaminium + cadaverine  (intracellular)
   Genes: speE [PAGR_g3442]
   KEGG R08359